Cysteine and methionine metabolism - Brachyspira hyodysenteriae WA1
KEGG pathway bhy00270
Organism: Brachyspira hyodysenteriae WA1 (Prokaryotes > Bacteria > Spirochaetota > Brachyspira)
Derived from the reference map by orthology, which does not show that the pathway is active here.
Class: Metabolism > Amino acid metabolism

Cysteine and methionine are sulfur-containing amino acids. Cysteine is synthesized from serine through different pathways in different organism groups. In bacteria and plants, cysteine is converted from serine (via acetylserine) by transfer of hydrogen sulfide. In animals, methionine-derived homocysteine is used as sulfur source and its condensation product with serine (cystathionine) is converted to cysteine. Cysteine is metabolized to pyruvate in multiple routes. Methionine is an essential amino acid, which animals cannot synthesize. In bacteria and plants, methionine is synthesized from aspartate. S-Adenosylmethionine (SAM), synthesized from methionine and ATP, is a methyl group donor in many important transfer reactions including DNA methylation for regulation of gene expression. SAM may also be used to regenerate methionine in the methionine salvage pathway.

Cysteine biosynthesis, serine => cysteine (module M00021, complete in this genome)
Step 1: L-Serine <=> O-Acetyl-L-serine. L-Serine + Acetyl-CoA <=> O-Acetyl-L-serine + CoA (R00586, EC 2.3.1.30). Catalysed by serine O-acetyltransferase: BHWA1_00518.
Step 2: O-Acetyl-L-serine + Hydrogen sulfide => L-Cysteine. O-Acetyl-L-serine + Hydrogen sulfide <=> L-Cysteine + Acetate (R00897, EC 2.5.1.47). Catalysed by cysteine synthase: cysK (BHWA1_00519).

Methionine biosynthesis, aspartate => homoserine => methionine (module M00017, partly present)
Step 1: L-Aspartate => 4-Phospho-L-aspartate. ATP + L-Aspartate <=> ADP + 4-Phospho-L-aspartate (R00480, EC 2.7.2.4). Catalysed by aspartate kinase: BHWA1_01701.
Step 2: 4-Phospho-L-aspartate => L-Aspartate 4-semialdehyde. L-Aspartate 4-semialdehyde + Orthophosphate + NADP+ <=> 4-Phospho-L-aspartate + NADPH + H+ (R02291, EC 1.2.1.11). Catalysed by aspartate-semialdehyde dehydrogenase: asd (BHWA1_01648).
Step 3: L-Aspartate 4-semialdehyde <=> L-Homoserine. L-Homoserine + NAD+ <=> L-Aspartate 4-semialdehyde + NADH + H+ (R01773, EC 1.1.1.3). Catalysed by homoserine dehydrogenase: BHWA1_00358. Alternatively: L-Homoserine + NADP+ <=> L-Aspartate 4-semialdehyde + NADPH + H+ (R01775, EC 1.1.1.3). Catalysed by homoserine dehydrogenase: BHWA1_00358.
Step 4: L-Homoserine <=> O-Succinyl-L-homoserine. Succinyl-CoA + L-Homoserine <=> CoA + O-Succinyl-L-homoserine (R01777, EC 2.3.1.46). Catalysed by homoserine O-acetyltransferase/O-succinyltransferase: BHWA1_01510.
Step 5: O-Succinyl-L-homoserine => L-Cystathionine. Reaction R03260. No gene is listed for this step.
Step 6: From the product of step 3: L-Homoserine => O-Phospho-L-homoserine. ATP + L-Homoserine <=> ADP + O-Phospho-L-homoserine (R01771, EC 2.7.1.39). Catalysed by homoserine kinase: thrB (BHWA1_00610).
Step 7: O-Phospho-L-homoserine => L-Cystathionine. Reaction R13363. No gene is listed for this step.
Step 8: L-Cystathionine => L-Homocysteine. L-Cystathionine + H2O <=> L-Homocysteine + Ammonia + Pyruvate (R01286, EC 4.4.1.13). Catalysed by cysteine-S-conjugate beta-lyase: malY (BHWA1_00840).
Step 9: L-Homocysteine => L-Methionine. 5-Methyltetrahydrofolate + L-Homocysteine <=> Tetrahydrofolate + L-Methionine (R00946, EC 2.1.1.13). Catalysed by 5-methyltetrahydrofolate--homocysteine methyltransferase: metH (BHWA1_00464), metH (BHWA1_00465).

Methionine degradation (module M00035, partly present)
Step 1: L-Methionine => S-Adenosyl-L-methionine. Orthophosphate + Diphosphate + S-Adenosyl-L-methionine <=> ATP + L-Methionine + H2O (R00177, EC 2.5.1.6). Catalysed by S-adenosylmethionine synthetase: metK (BHWA1_02419).
Step 2: S-Adenosyl-L-methionine => S-Adenosyl-L-homocysteine. S-Adenosyl-L-methionine + DNA cytosine <=> S-Adenosyl-L-homocysteine + 5-Methylcytosine in DNA (R04858, EC 2.1.1.37). Catalysed by DNA (cytosine-5)-methyltransferase 1: BHWA1_00699.
Step 3: S-Adenosyl-L-homocysteine => L-Homocysteine. Reaction R00192. No gene is listed for this step.
Step 4: L-Serine + L-Homocysteine => L-Cystathionine. Reaction R01290. No gene is listed for this step.

Further reactions
  5'-Methylthioadenosine => 5-Methylthio-D-ribose. 5'-Methylthioadenosine + H2O <=> Adenine + 5-Methylthio-D-ribose (R01401, EC 3.2.2.9). Catalysed by adenosylhomocysteine nucleosidase: 5'-methylthioadenosine (BHWA1_02624).
  5-Methylthio-D-ribose => S-Methyl-5-thio-D-ribose 1-phosphate. ATP + 5-Methylthio-D-ribose <=> ADP + S-Methyl-5-thio-D-ribose 1-phosphate (R04143, EC 2.7.1.100). Catalysed by 5-methylthioribose kinase: mtnK (BHWA1_00945), mtnK (BHWA1_02491).
  5'-Methylthioadenosine => S-Methyl-5-thio-D-ribose 1-phosphate. 5'-Methylthioadenosine + Orthophosphate <=> Adenine + S-Methyl-5-thio-D-ribose 1-phosphate (R01402, EC 2.4.2.28). Catalysed by purine-nucleoside/S-methyl-5'-thioadenosine phosphorylase / adenosine deaminase: BHWA1_01039.
  S-Methyl-5-thio-D-ribose 1-phosphate <=> S-Methyl-5-thio-D-ribulose 1-phosphate (R04420, EC 5.3.1.23). Catalysed by methylthioribose-1-phosphate isomerase: mtnA (BHWA1_00944), BHWA1_02492.
  S-Adenosyl-L-homocysteine => S-Ribosyl-L-homocysteine. S-Adenosyl-L-homocysteine + H2O <=> S-Ribosyl-L-homocysteine + Adenine (R00194, EC 3.2.2.9). Catalysed by adenosylhomocysteine nucleosidase: 5'-methylthioadenosine.
  Methanethiol => L-Methionine. O-Acetyl-L-homoserine + Methanethiol <=> L-Methionine + Acetate (R00651, EC 2.5.1.49). Catalysed by O-acetylhomoserine (thiol)-lyase: BHWA1_01511.
  L-Homoserine => O-Acetyl-L-homoserine. Acetyl-CoA + L-Homoserine <=> CoA + O-Acetyl-L-homoserine (R01776, EC 2.3.1.31). Catalysed by homoserine O-acetyltransferase/O-succinyltransferase: BHWA1_01510.
  O-Acetyl-L-homoserine => L-Homocysteine. O-Acetyl-L-homoserine + Hydrogen sulfide <=> L-Homocysteine + Acetate (R01287, EC 2.5.1.49). Catalysed by O-acetylhomoserine (thiol)-lyase: BHWA1_01511.
  O-Acetyl-L-homoserine => L-Homocysteine. O-Acetyl-L-homoserine + Thiosulfate + Thioredoxin + H+ <=> L-Homocysteine + Sulfite + Thioredoxin disulfide + Acetate (R02026). Catalysed by O-acetylhomoserine (thiol)-lyase: BHWA1_01511.
  L-Cysteine <=> Pyruvate. L-Cysteine + H2O <=> Hydrogen sulfide + Pyruvate + Ammonia (R00782, EC 4.4.1.13). Catalysed by cysteine-S-conjugate beta-lyase: malY.
  3-Sulfino-L-alanine => 3-Sulfinylpyruvate. 3-Sulfino-L-alanine + 2-Oxoglutarate <=> 3-Sulfinylpyruvate + L-Glutamate (R02619, EC 2.6.1.1). Catalysed by aspartate aminotransferase: aspC (BHWA1_00946), aspC (BHWA1_00947).
  Mercaptopyruvate => 3-Mercaptolactate. 3-Mercaptolactate + NAD+ <=> Mercaptopyruvate + NADH + H+ (R03104, EC 1.1.1.27). Catalysed by L-lactate dehydrogenase: ldh (BHWA1_01750).
  L-Cysteine <=> Mercaptopyruvate. L-Cysteine + 2-Oxoglutarate <=> Mercaptopyruvate + Glutamate (R00896, EC 2.6.1.1). Catalysed by aspartate aminotransferase: aspC.
  L-Cysteate <=> 3-Sulfopyruvate. L-Cysteate + 2-Oxoglutarate <=> 3-Sulfopyruvate + L-Glutamate (R02433, EC 2.6.1.1). Catalysed by aspartate aminotransferase: aspC.
  L-Cystine => Thiocysteine. L-Cystine + H2O <=> Pyruvate + Ammonia + Thiocysteine (R02408, EC 4.4.1.13). Catalysed by cysteine-S-conjugate beta-lyase: malY.
  L-Serine => Dehydroalanine. L-Serine <=> Dehydroalanine + H2O (R00590, EC 4.3.1.17). Catalysed by L-serine dehydratase: sdaB (BHWA1_02268), sdaA (BHWA1_02269).
  3-Phosphonooxypyruvate <=> 3-Phospho-D-glycerate. 3-Phospho-D-glycerate + NAD+ <=> 3-Phosphonooxypyruvate + NADH + H+ (R01513, EC 1.1.1.95). Catalysed by D-3-phosphoglycerate dehydrogenase / 2-oxoglutarate reductase: serA (BHWA1_00562).
  O-Phospho-L-serine => L-Cysteine. O-Phospho-L-serine + Hydrogen sulfide <=> L-Cysteine + Orthophosphate (R07274, EC 2.5.1.47). Catalysed by cysteine synthase: cysK.

Compounds on the reference map, across all species
S-Adenosyl-L-methionine; S-Adenosyl-L-homocysteine; Pyruvate; L-Alanine; L-Aspartate; Glutathione; Sulfate; L-Serine; L-Methionine; Sulfite; L-Cysteine; 2-Oxobutanoate; L-Homocysteine; 5'-Methylthioadenosine; 3-Phospho-D-glycerate; L-Homoserine; Hydrogen sulfide; Methanethiol; L-Aspartate 4-semialdehyde; L-Cystine; L-Cysteate; 3-Sulfino-L-alanine; D-Cysteine; Mercaptopyruvate; O-Acetyl-L-serine; O-Phospho-L-serine; O-Acetyl-L-homoserine; O-Phospho-L-homoserine; O-Succinyl-L-homoserine; S-Adenosylmethioninamine; 4-Methylthio-2-oxobutanoic acid; 1-Aminocyclopropane-1-carboxylate; L-Homocystine; Thiocysteine; Dehydroalanine; L-Cystathionine; (S)-2-Aminobutanoate; L-Methionine S-oxide; 4-Phospho-L-aspartate; 5-Methylthio-D-ribose; N-Formylmethionine; 3-Phosphonooxypyruvate; S-Inosyl-L-homocysteine; S-Ribosyl-L-homocysteine; S-Methyl-5-thio-D-ribose 1-phosphate; S-Methyl-5-thio-D-ribulose 1-phosphate; Nicotianamine; Aminoacyl-L-methionine; S-Glutathionyl-L-cysteine; 3-Sulfinylpyruvate; 3-Sulfopyruvate; 3-Mercaptolactate; S-Sulfo-L-cysteine; Ethylene; 3-(Methylthio)propanoate; Sulfur dioxide; 1-Deoxy-D-xylulose 5-phosphate; HSO3-; (S)-3-Sulfolactate; (2R)-3-Sulfolactate; 1,2-Dihydroxy-5-(methylthio)pent-1-en-3-one; 2,3-Diketo-5-methylthiopentyl-1-phosphate; 2-Hydroxy-3-keto-5-methylthiopentenyl-1-phosphate; N-Acyl-L-homoserine lactone; 5'-S-Methyl-5'-thioinosine; gamma-L-Glutamyl-L-2-aminobutyrate; Ophthalmate; S-Methyl-1-thio-D-xylulose 5-phosphate

Modules complete in this genome
  Cysteine biosynthesis, serine => cysteine (M00021)

Related pathways
  Glycolysis / Gluconeogenesis; Alanine, aspartate and glutamate metabolism; Glycine, serine and threonine metabolism; Valine, leucine and isoleucine biosynthesis; Taurine and hypotaurine metabolism; Glutathione metabolism; Pyruvate metabolism; Propanoate metabolism; Pantothenate and CoA biosynthesis; Terpenoid backbone biosynthesis; Sulfur metabolism
